Carbon fixation pathways in prokaryotes - Chlamydia pneumoniae LPCoLN
KEGG pathway clp00720
Organism: Chlamydia pneumoniae LPCoLN (Prokaryotes > Bacteria > Chlamydiota > Chlamydia)
Genes are placed on KEGG's reference pathway by orthology. The organism may not use every step.
Only part of this genome's gene assignments is listed here.
Class: Metabolism > Energy metabolism

Reactions
Acetyl-CoA => Malonyl-CoA. ATP + Acetyl-CoA + HCO3- <=> ADP + Orthophosphate + Malonyl-CoA (R00742, EC 6.4.1.2). Catalysed by acetyl-CoA carboxylase, biotin carboxylase subunit: accC (CPK_ORF00688); acetyl-CoA carboxylase carboxyl transferase subunit alpha: accA (CPK_ORF00923); acetyl-CoA carboxylase carboxyl transferase subunit beta: accD (CPK_ORF00562); acetyl-CoA carboxylase biotin carboxyl carrier protein: accB (CPK_ORF00689).
Succinate <=> Fumarate. Quinone + Succinate <=> Hydroquinone + Fumarate (R02164, EC 1.3.5.1). Catalysed by succinate dehydrogenase flavoprotein subunit: sdhA (CPK_ORF00196); succinate dehydrogenase iron-sulfur subunit: CPK_ORF00197.
Fumarate <=> (S)-Malate. (S)-Malate <=> Fumarate + H2O (R01082, EC 4.2.1.2). Catalysed by fumarate hydratase, class II: fumC (CPK_ORF00439).
Oxaloacetate => (S)-Malate. (S)-Malate + NAD+ <=> Oxaloacetate + NADH + H+ (R00342, EC 1.1.1.37). Catalysed by malate dehydrogenase: mdh (CPK_ORF00455).
Succinate => Succinyl-CoA. ATP + Succinate + CoA <=> ADP + Orthophosphate + Succinyl-CoA (R00405, EC 6.2.1.5). Catalysed by succinyl-CoA synthetase alpha subunit: CPK_ORF00388; succinyl-CoA synthetase beta subunit: CPK_ORF00387.
10-Formyltetrahydrofolate => 5,10-Methenyltetrahydrofolate. 5,10-Methenyltetrahydrofolate + H2O <=> 10-Formyltetrahydrofolate + H+ (R01655, EC 3.5.4.9). Catalysed by methylenetetrahydrofolate dehydrogenase (NADP+) / methenyltetrahydrofolate cyclohydrolase: folD (CPK_ORF00844).
5,10-Methenyltetrahydrofolate => 5,10-Methylenetetrahydrofolate. 5,10-Methylenetetrahydrofolate + NADP+ <=> 5,10-Methenyltetrahydrofolate + NADPH (R01220, EC 1.5.1.5). Catalysed by methylenetetrahydrofolate dehydrogenase (NADP+) / methenyltetrahydrofolate cyclohydrolase: folD.
